Transport in an organism or community that the file does not name
Subsystem of iSFV_1184 (pascalaldo/bigg_models_data), a genome-scale metabolic model of an organism or community that the file does not name. It holds 32 reactions and 15 genes.

- octadecenoate (n-C18:1) [periplasm] + H+ [periplasm] => octadecenoate (n-C18:1) [cytosol] + H+ [cytosol]. Octadecenoate transport via proton symport, encoded by SFV_2414.
- H+ [periplasm] + Glycine betaine [periplasm] <=> Glycine betaine [cytosol] + H+ [cytosol]. betaine (glycine betaine) transport in/out via proton symport, encoded by SFV_4119.
- H+ [periplasm] + Hexadecanoate (n-C16:0) [periplasm] => Hexadecanoate (n-C16:0) [cytosol] + H+ [cytosol]. Hexadecanoate transport via proton symport, encoded by SFV_2412.
- 1-deoxy-D-xylulose [extracellular space] <=> 1-deoxy-D-xylulose [periplasm]. 1-deoxy-d-xyluose transport, encoded by SFV_0289 or ompN or SFV_2290.
- Phosphoenolpyruvate [cytosol] + Chitobiose [periplasm] => chitobiose-6-phosphate [cytosol] + Pyruvate [cytosol]. Chitobiose transport via PTS, encoded by SFV_1484 and SFV_1482 and SFV_1483 and SFV_2467 and SFV_2468. Closed in the default model.
- N-Ribosylnicotinamide [periplasm] => N-Ribosylnicotinamide [cytosol]. Nicotinamide riboside transport, encoded by SFV_0589.
- octadecanoate (n-C18:0) [periplasm] + H+ [periplasm] => H+ [cytosol] + octadecanoate (n-C18:0) [cytosol]. Octadecanoate transport via proton symport, encoded by SFV_2414.
- L-gulonate [extracellular space] <=> L-gulonate [periplasm]. L-gulonate transport, encoded by SFV_0289 or ompN or SFV_2290.
- tetradecanoate (n-C14:0) [periplasm] + H+ [periplasm] => H+ [cytosol] + tetradecanoate (n-C14:0) [cytosol]. Tetradecanoate transport via proton symport, encoded by SFV_2415.
- H+ [periplasm] + Dodecanoate (n-C12:0) [periplasm] => H+ [cytosol] + Dodecanoate (n-C12:0) [cytosol]. Dodecanoate transport via proton symport, encoded by SFV_2415.
- myo-Inositol [periplasm] + H+ [periplasm] => myo-Inositol [cytosol] + H+ [cytosol]. myo-inositol transport, no gene assigned.
- H+ [extracellular space] + myo-Inositol [extracellular space] <=> myo-Inositol [cytosol] + H+ [cytosol]. inositol transport in via proton symport, no gene assigned.
- tricarballylate [extracellular space] => tricarballylate [periplasm]. tricarballylate transport into periplasm, no gene assigned.
- L-Leucine [periplasm] + Sodium [periplasm] <=> Sodium [cytosol] + L-Leucine [cytosol]. L-leucine transport in via sodium symport, encoded by SFV_0366.
- 4-Hydroxy-L-threonine [extracellular space] <=> 4-Hydroxy-L-threonine [periplasm]. 4-hydroxy-L-threonine transport, encoded by SFV_0289 or ompN or SFV_2290.
- H+ [periplasm] + Butyrate (n-C4:0) [periplasm] <=> Butyrate (n-C4:0) [cytosol] + H+ [cytosol]. Butyrate transport via proton symport; reversible (periplasm), no gene assigned.
- Indole [cytosol] + H+ [cytosol] => Indole [periplasm] + H+ [periplasm]. Indole transport via proton symport; irreversible (periplasm), encoded by SFV_0436.
- 3-(3-hydroxy-phenyl)propionate [periplasm] + H+ [periplasm] <=> 3-(3-hydroxy-phenyl)propionate [cytosol] + H+ [cytosol]. 3-(3-hydroxyphenyl)propionate transport via proton symport; reversible (periplasm), no gene assigned.
- H+ [periplasm] + Cytosine [periplasm] => H+ [cytosol] + Cytosine [cytosol]. cytosine transport in via proton symport (periplasm), no gene assigned.
- Propionate (n-C3:0) [periplasm] + Sodium [periplasm] => Sodium [cytosol] + Propionate (n-C3:0) [cytosol]. Na+/Propionate symporter (periplasm), no gene assigned.
- L-Asparagine [periplasm] + H+ [periplasm] <=> H+ [cytosol] + L-Asparagine [cytosol]. L-asparagine reversible transport via proton symport (periplasm), no gene assigned.
- 5-Dehydro-D-gluconate [periplasm] + H+ [periplasm] <=> 5-Dehydro-D-gluconate [cytosol] + H+ [cytosol]. 5-Dehydro-D-gluconate transport via proton symport; reversible (periplasm), no gene assigned.
- ATP [cytosol] + D-Allose [periplasm] + H2O [cytosol] => Phosphate [cytosol] + ADP [cytosol] + H+ [cytosol] + D-Allose [cytosol]. D-allose transport via ABC system (periplasm), no gene assigned.
- S-Methyl-L-methionine [periplasm] + H+ [periplasm] => S-Methyl-L-methionine [cytosol] + H+ [cytosol]. S-methylmethionine permease (periplasm), no gene assigned.
- H+ [periplasm] + Cyanate [periplasm] => Cyanate [cytosol] + H+ [cytosol]. Cyanate transport via proton symport (periplasm), no gene assigned.
- Acetoacetate [periplasm] + H+ [periplasm] <=> H+ [cytosol] + Acetoacetate [cytosol]. acetoacetate transport via proton symport  (periplasm), no gene assigned.
- Cytidine [periplasm] + H+ [periplasm] <=> Cytidine [cytosol] + H+ [cytosol]. cytidine transport in via proton symport; reversible (periplasm), no gene assigned.
- H+ [periplasm] + Lactose [periplasm] <=> Lactose [cytosol] + H+ [cytosol]. Lactose transport via proton symport (periplasm), no gene assigned.
- Xanthosine [periplasm] + H+ [periplasm] <=> Xanthosine [cytosol] + H+ [cytosol]. Xanthosine transport via proton symport (periplasm), no gene assigned.
- H+ [periplasm] + L-Idonate [periplasm] <=> L-Idonate [cytosol] + H+ [cytosol]. L-idonate transport via proton symport; reversible (periplasm) (EC 3.6.3), no gene assigned.
- H+ [periplasm] + Uridine [periplasm] <=> Uridine [cytosol] + H+ [cytosol]. uridine transport in via proton symport; reversible (periplasm), no gene assigned.
- H+ [periplasm] + 3-hydroxycinnamic acid [periplasm] <=> 3-hydroxycinnamic acid [cytosol] + H+ [cytosol]. 3-hydroxycinnamic acid transport via proton symport; reversible (periplasm), no gene assigned.